Pathway: One carbon pool by folate - Paenibacillus sp. S25
KEGG pathway pasb00670
Organism: Paenibacillus sp. S25 (Prokaryotes > Bacteria > Bacilli > Paenibacillus)
Projected from a reference pathway through KEGG orthologs, so not all of it need apply to this organism.
Only part of this genome's gene assignments is listed here.
Class: Metabolism > Metabolism of cofactors and vitamins

Reactions:
  L-Methionine => S-Adenosyl-L-methionine. Orthophosphate + Diphosphate + S-Adenosyl-L-methionine <=> ATP + L-Methionine + H2O (R00177, EC 2.5.1.6). Catalysed by S-adenosylmethionine synthetase: metK (KAI37_04782).
  Tetrahydrofolate <=> 5,10-Methylenetetrahydrofolate. [Protein]-S8-aminomethyldihydrolipoyllysine + Tetrahydrofolate <=> Dihydrolipoylprotein + 5,10-Methylenetetrahydrofolate + Ammonia (R04125, EC 2.1.2.10). Catalysed by glycine cleavage system T protein (aminomethyltransferase): gcvT (KAI37_03920).
  5,10-Methenyltetrahydrofolate => Folinic acid. Folinic acid <=> 5,10-Methenyltetrahydrofolate + H2O (R02300, EC 2.1.2.10). Catalysed by glycine cleavage system T protein (aminomethyltransferase): gcvT.
  10-Formyltetrahydrofolate => Tetrahydrofolate. 10-Formyltetrahydrofolate + H2O <=> Formate + Tetrahydrofolate (R00944, EC 3.5.1.10). Catalysed by formyltetrahydrofolate deformylase: purU (KAI37_01323).
  L-Homocysteine => L-Methionine. S-Methyl-L-methionine + L-Homocysteine <=> 2 L-Methionine (R11063, EC 2.1.1.10). Catalysed by homocysteine S-methyltransferase: mmuM (KAI37_05128).
